One subsystem of 1408452.3 (emmamglass/ProbioticsAndWomensHealth), a genome-scale metabolic model of Mycobacterium genavense ATCC 51234: 14 reactions and 18 genes.
The model file names no subsystems; reactions are grouped by the subsystem or pathway that their identifiers have in BiGG, VMH, KEGG or MetaCyc, so a group may be only a fragment of its pathway.
The model names genes by KEGG entries, such as mfj:MFLOJ_35200. These are probably homologs, not this organism's own genes.

1. Aminodeoxychorismate Synthase, EC 2.6.1.85
   Chorismate + L-Glutamine <-> ADC + L-Glutamate  (cytosol)
   Genes: mfj:MFLOJ_35200 or mfj:MFLOJ_46340 or rha:RHA1_ro06665

2. 7,8-dihydrofolate synthetase, EC 6.3.2.12, 6.3.2.17
   ATP + L-Glutamate + Dihydropteroate -> Dihydrofolate + ADP + Phosphate + H+  (cytosol)
   Genes: mfj:MFLOJ_52330

3. Aminodeoxychorismate Lyase, EC 4.1.3.38
   ADC -> Pyruvate + H+ + ABEE  (cytosol)
   Genes: mfj:MFLOJ_42480

4. (2-amino-4-hydroxy-7,8-dihydropteridin-6-yl)methyl-diphosphate:4-aminobenzoate 2-amino-4-hydroxydihydropteridine-6-methenyltransferase, EC 2.5.1.15
   ABEE + 2-Amino-4-hydroxy-6-hydroxymethyl-7-8-dihydropteridinediphosphate -> Dihydropteroate + PPi  (cytosol)
   Genes: mfj:MFLOJ_40190 or mavi:RC58_06180

5. 2-Amino-4-hydroxy-6-hydroxymethyl-7,8-dihydropteridine:4-, EC 2.5.1.15
   6-hydroxymethyl dihydropterin + ABEE <-> H2O + Dihydropteroate  (cytosol)
   Genes: mfj:MFLOJ_40190 or mavi:RC58_06180

6. Gtp 8,9-Hydrolase, EC 3.5.4.16
   H2O + GTP -> Formamidopyrimidine nucleoside triphosphate + H+  (cytosol)
   Genes: fnf:BSQ88_09570 or mfj:MFLOJ_40180

7. Formamidopyrimidine Nucleoside Triphosphate Amidohydrolase, EC 3.5.4.16
   H2O + Formamidopyrimidine nucleoside triphosphate <-> 2,5-Diaminopyrimidine nucleoside triphosphate + Formate + H+  (cytosol)
   Genes: fnf:BSQ88_09570 or mfj:MFLOJ_40180

8. 2,5-Diaminopyrimidine Nucleoside Triphosphate Mutase, EC 3.5.4.16
   2,5-Diaminopyrimidine nucleoside triphosphate <-> 2,5-Diamino-6-(5'-triphosphoryl-3',4'-trihydroxy-2'-oxopentyl)- amino-4-oxopyrimidine  (cytosol)
   Genes: fnf:BSQ88_09570 or mfj:MFLOJ_40180

9. 2-Amino-4-Hydroxy-6-(Erythro-1,2,3-Trihydroxypropyl) Dihydropteridine Triphosphate Hydrolase, EC 3.5.4.16
   2,5-Diamino-6-(5'-triphosphoryl-3',4'-trihydroxy-2'-oxopentyl)- amino-4-oxopyrimidine -> H2O + 7,8-Dihydroneopterin 3'-triphosphate  (cytosol)
   Genes: fnf:BSQ88_09570 or mfj:MFLOJ_40180

10. 2-Amino-4-Hydroxy-6-(Erythro-1,2,3-Trihydroxypropyl) Dihydropteridine Triphosphate Phosphohydrolase (Alkaline Optimum), EC 3.1.3.1
   7,8-Dihydroneopterin 3'-triphosphate + 3 H2O -> Dihydroneopterin + 3 Phosphate + 2 H+  (cytosol)
   Genes: llm:llmg_1854 or cyt:cce_3495 or bac:BamMC406_4384

11. Dihydroneopterin Aldolase, EC 4.1.2.25
   Dihydroneopterin <-> Glycolaldehyde + 6-hydroxymethyl dihydropterin  (cytosol)
   Genes: mfj:MFLOJ_40200

12. 2-amino-4-hydroxy-6-hydroxymethyldihydropteridine diphosphokinase, EC 2.7.6.3
   ATP + 6-hydroxymethyl dihydropterin <-> AMP + 2 H+ + 2-Amino-4-hydroxy-6-hydroxymethyl-7-8-dihydropteridinediphosphate  (cytosol)
   Genes: mfj:MFLOJ_40210

13. Dihydroneopterin triphosphate pyrophosphatase, EC 3.6.1.-, 3.6.1.67
   H2O + 7,8-Dihydroneopterin 3'-triphosphate -> Dihydroneopterin phosphate + PPi + H+  (cytosol)
   Genes: nei:BG910_00460

14. Molybdenum Cofactor Biosynthesis Protein 1, EC 4.1.99.18
   H2O + GTP -> 8-amino-2,12,12-trihydroxy-4,4a,5a,6,9,10,11,11a,12,12a-decahydro-[1,3,2]dioxaphosphinino[4',5':5,6]pyrano[3,2-g]pteridine 2-oxide + PPi + H+  (cytosol)
   Genes: man:A11S_838 or mfj:MFLOJ_44410 or mtuh:I917_06110

Genes: llm:llmg_1854, cyt:cce_3495, bac:BamMC406_4384, mfj:MFLOJ_40190, mavi:RC58_06180, nei:BG910_00460, mfj:MFLOJ_35200, mfj:MFLOJ_46340, rha:RHA1_ro06665, mfj:MFLOJ_52330, fnf:BSQ88_09570, mfj:MFLOJ_40180, mfj:MFLOJ_42480, man:A11S_838, mfj:MFLOJ_44410, mtuh:I917_06110, mfj:MFLOJ_40200, mfj:MFLOJ_40210

Subsystem: Folate biosynthesis